One subsystem of 163 (emmaatlls/git_repository_emma), a genome-scale metabolic model of an organism or community that the file does not name: 11 reactions and 18 genes.
The model file names no subsystems; reactions are grouped by the subsystem or pathway that their identifiers have in BiGG, VMH, KEGG or MetaCyc, so a group may be only a fragment of its pathway.

1. Methylcrotonoyl-CoA carboxylase, EC 6.4.1.4
   3-Methylbut-2-enoyl-CoA + ATP + Bicarbonate => 3-Methylglutaconyl-CoA + ADP + H+ + Phosphate  (cytosol)
   Genes: PLDIME_00168 and PLDIME_00170

2. Methylglutaconyl-CoA hydratase, EC 4.2.1.18
   3-Methylglutaconyl-CoA + H2O <=> Hydroxymethylglutaryl CoA  (cytosol)
   Genes: PLDIME_00169

3. 2-oxoisovalerate dehydrogenase (acylating; 4-methyl-2-oxopentaoate), EC 1.2.1.25
   4-Methyl-2-oxopentanoate + Coenzyme A + Nicotinamide adenine dinucleotide <=> CO2 + Isovaleryl-CoA + Nicotinamide adenine dinucleotide - reduced  (cytosol)
   Genes: PLDIME_05580 and PLDIME_05581 and PLDIME_05582 and PLDIME_05583

4. 2-oxoisovalerate dehydrogenase (acylating; 3-methyl-2-oxobutanoate), EC 1.2.1.25
   3-Methyl-2-oxobutanoate + Coenzyme A + Nicotinamide adenine dinucleotide => CO2 + Isobutyryl-CoA + Nicotinamide adenine dinucleotide - reduced  (cytosol)
   Genes: PLDIME_05580 and PLDIME_05581 and PLDIME_05582 and PLDIME_05583

5. R02661
   Flavin adenine dinucleotide oxidized + Isobutyryl-CoA <=> 2-Methylprop-2-enoyl-CoA + Flavin adenine dinucleotide reduced  (cytosol)
   Genes: PLDIME_00267

6. 3-hydroxyacyl-CoA dehydratase (3-hydroxyisobutyryl-CoA) (mitochondria), EC 4.2.1.17
   2-Methylprop-2-enoyl-CoA + H2O => (S)-3-Hydroxyisobutyryl-CoA  (cytosol)
   Genes: PLDIME_00125 or PLDIME_00738 or PLDIME_03475 or PLDIME_03936 or PLDIME_05371

7. 2-oxoisovalerate dehydrogenase (acylating; 3-methyl-2-oxopentanoate), EC 1.2.1.25
   (S)-3-Methyl-2-oxopentanoate + Coenzyme A + Nicotinamide adenine dinucleotide => 2-Methylbutanoyl-CoA + CO2 + Nicotinamide adenine dinucleotide - reduced  (cytosol)
   Genes: PLDIME_05580 and PLDIME_05581 and PLDIME_05582 and PLDIME_05583

8. 2-oxoisovalerate dehydrogenase (acylating; 3-methyl-2-oxopentanoate), EC 1.3.99.3
   2-Methylbutanoyl-CoA + Flavin adenine dinucleotide oxidized => Trans-2-Methylbut-2-enoyl-CoA + Flavin adenine dinucleotide reduced  (cytosol)
   Genes: PLDIME_00267

9. 2 Methylprop 2 enoyl CoA  2 Methylbut 2 enoyl CoA, EC 4.2.1.17
   Trans-2-Methylbut-2-enoyl-CoA + H2O => (S)-3-Hydroxy-2-methylbutyryl-CoA  (cytosol)
   Genes: PLDIME_00125 or PLDIME_00738 or PLDIME_03475 or PLDIME_03936 or PLDIME_05371

10. 3 hydroxyacyl CoA dehydrogenase  2 Methylacetoacetyl CoA, EC 1.1.1.178, 1.1.1.35
   (S)-3-Hydroxy-2-methylbutyryl-CoA + Nicotinamide adenine dinucleotide <=> 2-Methyl-3-acetoacetyl-CoA + H+ + Nicotinamide adenine dinucleotide - reduced  (cytosol)
   Genes: PLDIME_05008

11. 2-Methylacetyl-CoA thiolase, EC 2.3.1.16, 2.3.1.9
   2-Methyl-3-acetoacetyl-CoA + Coenzyme A => Acetyl-CoA + Propanoyl-CoA  (cytosol)
   Genes: PLDIME_00395 or PLDIME_01461 or PLDIME_03852 or PLDIME_04459

Subsystem: Valine, leucine and isoleucine degradation